AGORA2 Enterococcus faecalis DS5: Glyoxylate and dicarboxylate metabolism
Organism: Enterococcus faecalis DS5
6 reactions and 7 genes.

1. 2-Hydroxy-3-oxoadipate glyoxylate-lyase (carboxylating) (2H3OGL)
   2-Hydroxy-3-oxoadipate + CO2 <=> 2-Oxoglutarate + glyoxylate + H+  (cytosol)
   Genes: EFEG_RS12675

2. Glyoxylate Oxidase (GLXO1)
   glyoxylate + H2O + NAD+ => 2 H+ + NADH + oxalate(2-)  (cytosol)
   Genes: WP_002364518.1

3. Glycoaldehyde:CO2 ligase (GCALDL), EC 4.1.1.40
   CO2 + glycolaldehyde => H+ + 3-hydroxypyruvate  (cytosol)
   Genes: EFEG_RS15500

4. Phosphoglycolate Phosphatase (PGLYCP), EC 3.1.3.18
   2-phosphonatoglycolate(3-) + H2O => glycolate + phosphate  (cytosol)
   Genes: EFEG_RS15180 or WP_002364868.1

5. tartronate semialdehyde reductase irreversible (TRSAR)
   2-Hydroxy-3-oxopropanoate + H+ + NADH => D-glycerate + NAD+  (cytosol)
   Genes: (EFEG_RS14970 or WP_002356274.1) or (EFEG_RS14970 or WP_002356274.1)

6. tartronate semialdehyde reductase, NADP (TRSARry), EC 1.1.1.60
   2-Hydroxy-3-oxopropanoate + H+ + NADPH <=> D-glycerate + NADP+  (cytosol)
   Genes: (WP_002356274.1 or EFEG_RS14970) or (WP_002356274.1 or EFEG_RS14970)

Genes: EFEG_RS12675, EFEG_RS15500, WP_002364518.1, EFEG_RS15180, WP_002364868.1, EFEG_RS14970, WP_002356274.1